Caulobacter crescentus CB15 (ModelSEED/ProjectNotebooks): Folate biosynthesis
Organism: Caulobacter vibrioides CB15
15 reactions and 10 genes.
The model file names no subsystems; reactions are grouped by the subsystem or pathway that their identifiers have in BiGG, VMH, KEGG or MetaCyc, so a group may be only a fragment of its pathway.

- H2O + GTP => Formamidopyrimidine nucleoside triphosphate in the cytosol. GTP 7,8-8,9-dihydrolase (EC 3.5.4.16), encoded by peg_458.
- H2O + Formamidopyrimidine nucleoside triphosphate <=> H+ + 2,5-Diaminopyrimidine nucleoside triphosphate + Formate in the cytosol. Formamidopyrimidine nucleoside triphosphate 7,8-8,9-dihydrolase (EC 3.5.4.16), encoded by peg_458.
- 2,5-Diaminopyrimidine nucleoside triphosphate <=> 2,5-Diamino-6-(5'-triphosphoryl-3',4'-trihydroxy-2'-oxopentyl)- amino-4-oxopyrimidine in the cytosol. GTP 7,8-8,9-dihydrolase (EC 3.5.4.16), encoded by peg_458.
- 2,5-Diamino-6-(5'-triphosphoryl-3',4'-trihydroxy-2'-oxopentyl)- amino-4-oxopyrimidine => H2O + 7,8-Dihydroneopterin 3'-triphosphate in the cytosol. 2-Amino-4-hydroxy-6-(erythro-1,2,3-trihydroxypropyl) (EC 3.5.4.16), encoded by peg_458.
- 3 H2O + 7,8-Dihydroneopterin 3'-triphosphate => 3 Phosphate + 3 H+ + Dihydroneopterin in the cytosol. 2-Amino-4-hydroxy-6-(erythro-1,2,3-trihydroxypropyl) (EC 3.1.3.1), encoded by peg_2444.
- Dihydroneopterin <=> Glycolaldehyde + 6-hydroxymethyl dihydropterin in the cytosol. 2-Amino-4-hydroxy-6-(D-erythro-1,2,3-trihydroxypropyl)-7,8- (EC 4.1.2.25), encoded by peg_415.
- ATP + 6-hydroxymethyl dihydropterin <=> 2-Amino-4-hydroxy-6-hydroxymethyl-7-8-dihydropteridinediphosphate + AMP in the cytosol. ATP:2-amino-4-hydroxy-6-hydroxymethyl-7,8-dihydropteridine (EC 2.7.6.3), encoded by peg_1542.
- 2-Amino-4-hydroxy-6-hydroxymethyl-7-8-dihydropteridinediphosphate + ABEE => PPi + Dihydropteroate in the cytosol. 2-Amino-4-hydroxy-6-hydroxymethyl-7,8-dihydropteridine- (EC 2.5.1.15), encoded by peg_3198.
- ATP + L-Glutamate + Dihydropteroate => Dihydrofolate + Phosphate + ADP + H+ in the cytosol. 7,8-dihydropteroate:L-glutamate ligase (ADP-forming) (EC 6.3.2.12, 6.3.2.17), encoded by peg_3515.
- 6-hydroxymethyl dihydropterin + ABEE <=> Dihydropteroate + H2O in the cytosol. 2-Amino-4-hydroxy-6-hydroxymethyl-7,8-dihydropteridine:4- (EC 2.5.1.15), encoded by peg_3198.
- Chorismate + L-Glutamine <=> L-Glutamate + ADC in the cytosol. chorismate:L-glutamine aminotransferase (EC 2.6.1.85), encoded by peg_2927 or peg_1884.
- ATP + Tetrahydrofolate + L-Glutamate => THF-L-glutamate + Phosphate + ADP + H+ in the cytosol. Tetrahydrofolate:L-glutamate gamma-ligase (ADP-forming) (EC 6.3.2.17), encoded by peg_3515.
- ADC => Pyruvate + H+ + ABEE in the cytosol. 4-amino-4-deoxychorismate pyruvate-lyase (EC 4.1.3.38), encoded by peg_2926.
- NADH + H+ + Dihydrobiopterin <=> Tetrahydrobiopterin + NAD in the cytosol. NADH:6,7-dihydropteridine oxidoreductase (EC 1.5.1.34, 1.6.99.7), encoded by peg_1442.
- NADPH + H+ + Dihydrobiopterin <=> Tetrahydrobiopterin + NADP in the cytosol. NADPH:6,7-dihydropteridine oxidoreductase (EC 1.5.1.34), encoded by peg_1442.